Path2Models BMID000000141928: Porphyrin and chlorophyll metabolism
Organism: Pelagibacter ubique (strain HTCC1062)
12 reactions and 11 genes.
The model assigns no subsystems; reactions are grouped by the KEGG pathway of their KEGG reaction, so a group may be only a fragment of its pathway. Arrows are two-way because the pipeline did not curate directions.

- H2O + heme b + Farnesyl diphosphate <=> diphosphate(3-) + ferroheme o in the intracellular. protoheme IX farnesyltransferase (EC 2.5.1.-), encoded by cyoE.
- ferroheme o <=> heme a in the intracellular. R07412, encoded by SAR11_RS05160.
- ATP + L-glutamate + tRNA(Glu) <=> diphosphate(3-) + AMP + L-glutamyl-tRNA(Glu) in the intracellular. L-glutamate:tRNA(Glu) ligase (AMP-forming) (EC 6.1.1.17, 6.1.1.24), encoded by gltX.
- 2 H(+) + heme b <=> Fe(2+) + Protoporphyrin in the intracellular. protoheme ferro-lyase (protoporphyrin-forming) (EC 4.99.1.1), encoded by hemH.
- 4 H(+) + uroporphyrinogen III(8-) <=> 4 CO(2) + coproporphyrinogen III(4-) in the intracellular. Uroporphyrinogen-III carboxy-lyase (EC 4.1.1.37), encoded by hemE.
- 2 H(+) + dioxygen + coproporphyrinogen III(4-) <=> 2 CO(2) + 2 H2O + protoporphyrinogen(2-) in the intracellular. Coproporphyrinogen:oxygen oxidoreductase(decarboxylating) (EC 1.3.3.3), encoded by hemF.
- 4 H(+) + uroporphyrinogen I <=> 4 CO(2) + coproporphyrinogen I in the intracellular. Uroporphyrinogen I carboxy-lyase (EC 4.1.1.37), encoded by hemE.
- 2 CO(2) + 2 5'-deoxyadenosine + protoporphyrinogen(2-) + 2 L-methionine zwitterion <=> 2 S-adenosyl-L-methionine + coproporphyrinogen III(4-) in the intracellular. coproporphyrinogen-III:S-adenosyl-L-methionine oxidoreductase(decarboxylating) (EC 1.3.99.22), encoded by hemF.
- H2O + uroporphyrinogen III(8-) <=> preuroporphyrinogen(8-) in the intracellular. Hydroxymethylbilane hydro-lyase(cyclizing) (EC 4.2.1.75), encoded by SAR11_RS01550.
- H2O + 4 porphobilinogen(1-) <=> 4 NH4(+) + preuroporphyrinogen(8-) in the intracellular. porphobilinogen:(4-[2-carboxyethyl]-3-[carboxymethyl]pyrrol-2-yl)methyltransferase (hydrolysing) (EC 2.5.1.61, 4.2.1.24, 4.3.1.8), encoded by hemC.
- H(+) + 2 H2O + porphobilinogen(1-) <=> 2 5-aminolevulinate in the intracellular. 5-aminolevulinate hydro-lyase (adding 5-aminolevulinate and cyclizing; porphobilinogen-forming) (EC 4.2.1.24), encoded by hemB.
- H2O + ATP + Co(2+) + hydrogenobyrinate a,c-diamide <=> 3 H(+) + ADP + phosphate + cob(II)yrinic acid a,c diamide(4-) in the intracellular. hydrogenobyrinic-acid-a,c-diamide:cobalt cobalt-ligase (ADP-forming) (EC 6.6.1.2), encoded by SAR11_RS02260 or cobS.